One subsystem of ecModel of iML1515 (NBISweden/workshop_omics_integration), a genome-scale metabolic model of Escherichia coli str. K-12 substr. MG1655: 89 reactions and 37 genes.
The model file names no subsystems; reactions are grouped by the subsystem or pathway that their identifiers have in BiGG, VMH, KEGG or MetaCyc, so a group may be only a fragment of its pathway.

- 2 O2 + Hydrogen sulfide => 2 H+ + Sulfate in the cytosol. Hydrogen sulfide oxidation, no gene assigned.
- O2 [periplasm] => O2 [cytosol]. O2 transport via diffusion (periplasm), spontaneous (no gene).
- H+ [periplasm] + Enterochelin [periplasm] => H+ [cytosol] + Enterochelin [extracellular space]. Enterochelin transport (secretion periplasm), encoded by tolC.
- Enterochelin + Fe3+ => Fe-enterobactin in the extracellular space. Enterobactin Fe(III) binding (spontaneous), spontaneous (no gene).
- Reduced FMN + 2 Fe(III)hydroxamate => 2 H+ + 2 Fe(III)hydoxamate, unloaded + 2 Fe2+ + FMN C17H19N4O9P in the cytosol. Fe(III)hydroxamate reductase, no gene assigned.
- H+ [periplasm] + Fe2+ [cytosol] => H+ [cytosol] + Fe2+ [periplasm]. Iron (Fe+2) transport out via proton antiport (periplasm), encoded by fieF.
- Fe2+ [periplasm] + ATP [cytosol] + H2O [cytosol] => H+ [cytosol] + ADP [cytosol] + Phosphate [cytosol] + Fe2+ [cytosol]. Iron (II) transport via ABC system (periplasm), encoded by feoB.
- Fe2+ [periplasm] + H+ [periplasm] => H+ [cytosol] + Fe2+ [cytosol]. Iron (II) transport in via proton symport (periplasm), encoded by mntH.
- Fe2+ [periplasm] => Fe2+ [cytosol]. Iron (+2) transport in via permease (no H+), encoded by zupT.
- H+ [periplasm] + Fe(III)hydoxamate, unloaded [cytosol] => H+ [cytosol] + Fe(III)hydoxamate, unloaded [periplasm]. Fe(III)hydroxamate unloaded secretion, no gene assigned.
- H+ [periplasm] + Fe(III)hydoxamate, unloaded [periplasm] => H+ [cytosol] + Fe(III)hydoxamate, unloaded [extracellular space]. Fe(III)hydroxamate unloaded secretion (extracellular), no gene assigned.
- Fe3+ + Fe(III)hydoxamate, unloaded => Fe(III)hydroxamate in the extracellular space. Fe(III) hydroxamate Fe-loading reaction (spontaneaous), spontaneous (no gene).
- 2 Fe(III)hydroxamate + Reduced riboflavin => 2 H+ + 2 Fe(III)hydoxamate, unloaded + 2 Fe2+ + Riboflavin in the cytosol. Fe(III)hydroxamate reductase, no gene assigned.
- FADH2 + 2 Fe-enterobactin => 2 H+ + 2 Fe2+ + 2 Enterochelin + FAD in the cytosol. Fe-enterobactin reduction (Fe(III)-unloading), no gene assigned.
- 3 H2O + Enterochelin => 3 H+ + 3 2,3-dihydroxybenzoylserine in the cytosol. Enterochelin Esterase (EC 3.1.1), encoded by fes.
- Reduced riboflavin + 2 Fe-enterobactin => 2 H+ + 2 Fe2+ + Riboflavin + 2 Enterochelin in the cytosol. Fe-enterobactin reduction (Fe(III)-unloading), no gene assigned.
- Reduced FMN + 2 Fe-enterobactin => 2 H+ + 2 Fe2+ + FMN C17H19N4O9P + 2 Enterochelin in the cytosol. Fe-enterobactin reduction (Fe(III)-unloading), no gene assigned.
- FADH2 + 2 Fe(III)hydroxamate => 2 H+ + 2 Fe(III)hydoxamate, unloaded + 2 Fe2+ + FAD in the cytosol. Fe(III)hydroxamate reductase, no gene assigned.
- 2 Ferrichrome + Reduced riboflavin => 2 H+ + 2 Ferrichrome minus Fe(III) + 2 Fe2+ + Riboflavin in the cytosol. Ferrichrome reductase, no gene assigned.
- H+ [periplasm] + Ferrichrome minus Fe(III) [cytosol] => H+ [cytosol] + Ferrichrome minus Fe(III) [periplasm]. Ferrichrome (minus Fe) secretion (to periplasm), no gene assigned.
- H+ [periplasm] + Ferrichrome minus Fe(III) [periplasm] => H+ [cytosol] + Ferrichrome minus Fe(III) [extracellular space]. Ferrichrome (minus Fe) secretion (to extracellular), no gene assigned.
- Ferrichrome minus Fe(III) + Fe3+ => Ferrichrome in the extracellular space. Ferrichrome Fe(III)-loading reaction (spontaneous), spontaneous (no gene).
- FADH2 + 2 Ferrichrome => 2 H+ + 2 Ferrichrome minus Fe(III) + 2 Fe2+ + FAD in the cytosol. Ferrichrome reductase, no gene assigned.
- 2 Ferrichrome + Reduced FMN => 2 H+ + 2 Ferrichrome minus Fe(III) + 2 Fe2+ + FMN C17H19N4O9P in the cytosol. Ferrichrome reductase, no gene assigned.
- FADH2 + 2 Aerobactin => 2 H+ + 2 Fe2+ + FAD + 2 Aerobactin minus Fe3 in the cytosol. Aerobactin reductase, no gene assigned.
- H+ [periplasm] + Aerobactin minus Fe3 [cytosol] => H+ [cytosol] + Aerobactin minus Fe3 [periplasm]. Aerobactin secretion (to periplasm), no gene assigned.
- Reduced FMN + 2 Aerobactin => 2 H+ + 2 Fe2+ + FMN C17H19N4O9P + 2 Aerobactin minus Fe3 in the cytosol. Aerobactin reductase, no gene assigned.
- Reduced riboflavin + 2 Aerobactin => 2 H+ + 2 Fe2+ + Riboflavin + 2 Aerobactin minus Fe3 in the cytosol. Aerobactin reductase, no gene assigned.
- Aerobactin minus Fe3 + Fe3+ => Aerobactin in the extracellular space. Aerobactin Fe-loading reaction (spontaneous), spontaneous (no gene).
- FADH2 + 2 Generic ferrioxamine-Fe-III => 2 H+ + 2 Fe2+ + 2 Ferroxamine minus Fe(3) + FAD in the cytosol. Ferroxamine reductase, encoded by fhuF.
- H+ [periplasm] + Ferroxamine minus Fe(3) [cytosol] => H+ [cytosol] + Ferroxamine minus Fe(3) [periplasm]. Ferroxamine (minus Fe3) secretion (to periplasm), no gene assigned.
- H+ [periplasm] + Ferroxamine minus Fe(3) [periplasm] => H+ [cytosol] + Ferroxamine minus Fe(3) [extracellular space]. Ferroxamine (minus Fe3) secretion (to extracellular), no gene assigned.
- Fe3+ + Ferroxamine minus Fe(3) => Generic ferrioxamine-Fe-III in the extracellular space. Ferroxamine Fe3-loading reaction (spontaneous), spontaneous (no gene).
- 2 Generic ferrioxamine-Fe-III + Reduced FMN => 2 H+ + 2 Fe2+ + FMN C17H19N4O9P + 2 Ferroxamine minus Fe(3) in the cytosol. Ferroxamine reductase, encoded by fhuF.
- 2 Generic ferrioxamine-Fe-III + Reduced riboflavin => 2 H+ + 2 Fe2+ + Riboflavin + 2 Ferroxamine minus Fe(3) in the cytosol. Ferroxamine reductase, encoded by fhuF.
- H+ [extracellular space] + Silver [cytosol] => H+ [cytosol] + Silver [extracellular space]. Silver transport out via proton antiport, encoded by cusF and cusC and cusB and cusA.
- FADH2 + 2 Coprogen => 2 H+ + 2 Fe2+ + 2 Coprogen unloaded (no Fe(III)) + FAD in the cytosol. Coprogen(Fe(III)) reductase, no gene assigned.
- H+ [periplasm] + Coprogen unloaded (no Fe(III)) [cytosol] => H+ [cytosol] + Coprogen unloaded (no Fe(III)) [periplasm]. Coprogen unloaded secretion, no gene assigned.
- H+ [periplasm] + Coprogen unloaded (no Fe(III)) [periplasm] => Coprogen unloaded (no Fe(III)) [extracellular space] + H+ [cytosol]. Coprogen unloaded secretion (extracellular), no gene assigned.
- Coprogen unloaded (no Fe(III)) + Fe3+ => Coprogen in the extracellular space. Coprogen Fe-loading reaction (spontaneaous), spontaneous (no gene).
- 2 Coprogen + Reduced FMN => 2 H+ + 2 Fe2+ + 2 Coprogen unloaded (no Fe(III)) + FMN C17H19N4O9P in the cytosol. Coprogen(Fe(III)) reductase, no gene assigned.
- 2 Coprogen + Reduced riboflavin => 2 H+ + 2 Fe2+ + 2 Coprogen unloaded (no Fe(III)) + Riboflavin in the cytosol. Coprogen(Fe(III)) reductase, no gene assigned.
- 3 H+ [periplasm] + 2 Sodium [cytosol] => 3 H+ [cytosol] + 2 Sodium [periplasm]. Sodium proton antiporter (H:NA is 1.5) (periplasm), encoded by nhaB.
- 2 H+ [periplasm] + Sodium [cytosol] => 2 H+ [cytosol] + Sodium [periplasm]. Sodium proton antiporter (H:NA is 2) (periplasm), encoded by nhaA.
- Ammonium [periplasm] => Ammonium [cytosol]. Ammonia reversible transport (periplasm), encoded by amtB (can also be spontaneous).
- H+ [periplasm] + Sodium [cytosol] => H+ [cytosol] + Sodium [periplasm]. Sodium transport out via proton antiport (cytoplasm to periplasm), encoded by mdfA or chaA.
- H+ [periplasm] + Mercury charged 2 Hg [cytosol] => H+ [cytosol] + Mercury charged 2 Hg [periplasm]. Mercury (Hg+2) transport out via proton antiport (periplasm), encoded by fieF.
- H+ [periplasm] + Sulfate [periplasm] => H+ [cytosol] + Sulfate [cytosol]. Sulfate transport in via proton symport (periplasm to cytoplasm), encoded by cysZ.
- 4 H+ + O2 + 4 Cu+ => 4 Copper + 2 H2O in the periplasm. Cuprous Oxidase (Cu+1) (EC 1.16.3), encoded by cueO.
- Copper [periplasm] => Copper [cytosol]. Copper transport in via permease (no H+), encoded by zupT.
- ATP [cytosol] + H2O [cytosol] + Fe3+ [periplasm] => H+ [cytosol] + ADP [cytosol] + Phosphate [cytosol] + Fe3+ [cytosol]. Iron (III) transport via ABC system (periplasm to cytoplasm) (EC 3.6.3.30), no gene assigned.
- H+ [cytosol] + 2 Chloride [periplasm] => H+ [periplasm] + 2 Chloride [cytosol]. Chloride transport out via proton antiport (2:1) (periplasm), encoded by clcA.
- 2 Citrate + Fe3+ => Fe(III)dicitrate in the extracellular space. Dicitrate Fe(III) binding (spontaneous), spontaneous (no gene).
- H2O + Fe-enterobactin => 2-3-dihydroxybenzoylserine trimer-Fe-III in the cytosol. Enterochelin Esterase (Fe containing), encoded by fes.
- H+ [periplasm] + Phosphate [periplasm] => H+ [cytosol] + Phosphate [cytosol]. Phosphate reversible transport via symport (periplasm), encoded by pitA or pitB.
- Chloride [periplasm] => Chloride [cytosol]. Chloride ion transport in via diffusion (periplasm), encoded by clcB.
- Phosphate [cytosol] => Phosphate [periplasm]. Phosphate export via facillated diffusion (periplasm), encoded by yjbB.
- O2 [cytosol] => O2 [periplasm]. O2 transport via diffusion (periplasm) (reversible), spontaneous (no gene).
- Ammonium [cytosol] => Ammonium [periplasm]. Ammonia reversible transport (periplasm) (reversible), encoded by amtB (can also be spontaneous).
- H+ [periplasm] + Potassium [periplasm] => H+ [cytosol] + Potassium [cytosol]. Potassium transport in via proton symport (periplasm), encoded by (trkG and sapD and trkA) or (sapD and trkH and trkA) or kch or kup.
- H+ [periplasm] + Potassium [cytosol] => H+ [cytosol] + Potassium [periplasm]. Potassium transport out via proton antiport (periplasm), encoded by chaA or kefB or kefC or mdfA.
- Nitric oxide [periplasm] => Nitric oxide [cytosol]. NO transport (diffusion), spontaneous (no gene).
- Nitric oxide [cytosol] => Nitric oxide [periplasm]. NO transport (diffusion) (reversible), spontaneous (no gene).
- Nitrous oxide [periplasm] => Nitrous oxide [cytosol]. Nitrious oxide transport (diffusion), spontaneous (no gene).
- Nitrous oxide [cytosol] => Nitrous oxide [periplasm]. Nitrious oxide transport (diffusion) (reversible), spontaneous (no gene).
- Cadmium [cytosol] + H+ [periplasm] => H+ [cytosol] + Cadmium [periplasm]. Cadmium (Cd+2) transport out via proton antiport (periplasm), encoded by fieF or zitB.
- Cadmium [periplasm] => Cadmium [cytosol]. Cadmium (+2) transport in via permease (no H+), encoded by zupT.
- H+ [periplasm] + Nitrite [periplasm] => H+ [cytosol] + Nitrite [cytosol]. Nitrite transport in via proton symport, reversible (periplasm), encoded by narK or nirC.
- Nitrate [periplasm] + Nitrite [cytosol] => Nitrite [periplasm] + Nitrate [cytosol]. Nitrate transport in via nitrite antiport (periplasm), encoded by narK or narU.
- H+ [cytosol] + Nitrite [cytosol] => H+ [periplasm] + Nitrite [periplasm]. Nitrite transport in via proton symport, reversible (periplasm) (reversible), encoded by narK or nirC.
- H+ [periplasm] + Zinc [cytosol] => H+ [cytosol] + Zinc [periplasm]. Zinc (Zn+2) transport out via proton antiport (periplasm), encoded by fieF or zitB.
- Zinc [periplasm] => Zinc [cytosol]. Zinc transport in via permease (no H+), encoded by zupT.
- Sulfur dioxide [periplasm] => Sulfur dioxide [cytosol]. SO2 transport via diffusion (periplasm), spontaneous (no gene).
- Sulfur dioxide [cytosol] => Sulfur dioxide [periplasm]. SO2 transport via diffusion (periplasm) (reversible), spontaneous (no gene).
- Co2+ [periplasm] => Co2+ [cytosol]. Cobalt transport in via permease (no H+), encoded by zupT or corA.
- H+ [periplasm] + Co2+ [cytosol] => H+ [cytosol] + Co2+ [periplasm]. Cobalt (Co+2) transport out via proton antiport (periplasm), encoded by zitB or fieF.
- Nickel [periplasm] => Nickel [cytosol]. Nickel (+2) transport in via permease (no H+), encoded by corA.
- Nickel [cytosol] + H+ [periplasm] => H+ [cytosol] + Nickel [periplasm]. Nickle (Ni+2) transport out via proton antiport (periplasm), encoded by fieF or zitB.
- Sodium [periplasm] + Calcium [cytosol] => Calcium [periplasm] + Sodium [cytosol]. Calcium / sodium antiporter (1:1), encoded by yrbG.
- Calcium [periplasm] + Sodium [cytosol] => Sodium [periplasm] + Calcium [cytosol]. Calcium / sodium antiporter (1:1) (reversible), encoded by yrbG.
- H+ [periplasm] + Calcium [cytosol] => H+ [cytosol] + Calcium [periplasm]. Calcium (Ca+2) transport out via proton antiport (periplasm), encoded by chaA.
- Manganese [periplasm] => Manganese [cytosol]. Manganese transport in via permease (no H+), encoded by zupT.
- Manganese [cytosol] + H+ [periplasm] => H+ [cytosol] + Manganese [periplasm]. Manganese (Mn+2) transport out via proton antiport (periplasm), encoded by fieF or zitB.
- Magnesium [periplasm] => Magnesium [cytosol]. Magnesium (+2) transport in via diffusion, encoded by corA.
- 2 H+ [periplasm] + Magnesium [cytosol] => 2 H+ [cytosol] + Magnesium [periplasm]. Magnesium (Mg+2) transport in/out via proton antiport (periplasm) (reversible), no gene assigned.
- 2 H+ [cytosol] + Magnesium [periplasm] => 2 H+ [periplasm] + Magnesium [cytosol]. Magnesium (Mg+2) transport in/out via proton antiport (periplasm), no gene assigned.
- 2 H+ + 4 Reduced glutathione + Selenite => Selenodiglutathione + 3 H2O + Oxidized glutathione in the cytosol. Selenate glutathione reductase, no gene assigned.
- H+ + Selenodiglutathione + NADPH => Reduced glutathione + NADP + Glutathiolselenolate in the cytosol. Selenate glutathione reductase II, no gene assigned.
- Glutathiolselenolate + NADPH => Reduced glutathione + NADP + Selenide in the cytosol. Selenate glutathione reductase III, no gene assigned.

Genes: trkG, sapD, trkA, trkH, kch, kup, feoB, fes, tolC, fhuF, cusF, cusC, cusB, cusA, fieF, zitB, mntH, nhaB, nhaA, amtB, narK, nirC, narU, chaA, kefB, kefC, mdfA, cysZ, cueO, zupT, corA, yrbG, clcA, pitA, pitB, clcB, yjbB

Subsystem: Inorganic Ion Transport and Metabolism